De Novo Triacylglycerol Biosynthesis TG(18:1(11Z)/18:4(6Z,9Z,12Z,15Z)/22:1(13Z)) (SMP0074964, PW075980)

Organism: Bos taurus
Category: Metabolic

Summary
A triglyceride (TG, triacylglycerol, TAG, or triacylglyceride) is an ester derived from glycerol and three fatty acids. Triglycerides are the main constituents of body fat in humans and other animals, as well as vegetable fat. They are also present in the blood to enable the bidirectional transference of adipose fat and blood glucose from the liver, and are a major component of human skin oils (Wikipedia). De novo biosynthesis of triglycerides is also known as the phosphatidic acid pathway, and it is mainly associated with the liver and adipose tissue. All membrane-localized enzymes are coloured dark green in the image. First, dihydroxyacetone phosphate (or glycerone phosphate) from glycolysis is used by the cytosolic enzyme glycerol-3-phosphate dehydrogenase [NAD(+)] to synthesize sn-glycerol 3-phosphate. Second, the mitochondrial outer membrane enzyme glycerol-3-phosphate acyltransferase esterifies an acyl-group to the sn-1 position of sn-glycerol 3-phosphate to form 1-acyl-sn-glycerol 3-phosphate (lysophosphatidic acid or LPA). The next three steps are localized to the endoplasmic reticulum membrane. The enzyme 1-acyl-sn-glycerol-3-phosphate acyltransferase converts LPA into phosphatidic acid (1,2-diacyl-sn-glycerol 3-phosphate) by esterifying an acyl-group to the sn-2 position of the glycerol backbone. Next, magnesium-dependent phosphatidate phosphatase catalyzes the conversion of phosphatidic acid into diacylglycerol. Last, the enzyme diacylglycerol O-acyltransferase synthesizes triacylglycerol from diacylglycerol and a fatty acyl-CoA.

Reactions and transport
1. NADH + Dihydroxyacetone phosphate + Hydrogen Ion => NAD + Glycerol 3-phosphate; catalysed by Glycerol-3-phosphate dehydrogenase [NAD(+)], cytoplasmic (GPD1)
2. Glycerol 3-phosphate + cis-Vaccenoyl-CoA => Coenzyme A + LPA(18:1(11Z)/0:0); catalysed by Dihydroxyacetone phosphate acyltransferase (GNPAT)
3. Transport: LPA(18:1(11Z)/0:0) [Mitochondrial Outer Membrane] => LPA(18:1(11Z)/0:0) [Endoplasmic Reticulum Membrane]
4. Stearidonoyl-CoA + LPA(18:1(11Z)/0:0) => Coenzyme A + PA(18:1(11Z)/18:4(6Z,9Z,12Z,15Z)); catalysed by 1-acyl-sn-glycerol-3-phosphate acyltransferase alpha (AGPAT1)
5. Water + PA(18:1(11Z)/18:4(6Z,9Z,12Z,15Z)) => DG(18:1(11Z)/18:4(6Z,9Z,12Z,15Z)/0:0) + Phosphate; catalysed by Lipin 1 (LPIN1)
6. DG(18:1(11Z)/18:4(6Z,9Z,12Z,15Z)/0:0) + Erucoyl-CoA => Coenzyme A + TG(18:1(11Z)/18:4(6Z,9Z,12Z,15Z)/22:1(13Z)); catalysed by Diacylglycerol O-acyltransferase 1 (DGAT1)

Linked pathways
Glycolysis via Dihydroxyacetone phosphate

Proteins
Glycerol-3-phosphate dehydrogenase [NAD(+)], cytoplasmic (GPD1, Q5EA88); Dihydroxyacetone phosphate acyltransferase (GNPAT, A4IF87); Lipin 1 (LPIN1, E1BPE8); Diacylglycerol O-acyltransferase 1 (DGAT1, Q8MK44); 1-acyl-sn-glycerol-3-phosphate acyltransferase alpha (AGPAT1, Q95JH2)

Metabolites
Coenzyme A; DG(18:1(11Z)/18:4(6Z,9Z,12Z,15Z)/0:0); Dihydroxyacetone phosphate; Erucoyl-CoA; Glycerol 3-phosphate; Hydrogen Ion; LPA(18:1(11Z)/0:0); NAD; NADH; PA(18:1(11Z)/18:4(6Z,9Z,12Z,15Z)); Phosphate; Stearidonoyl-CoA; TG(18:1(11Z)/18:4(6Z,9Z,12Z,15Z)/22:1(13Z)); Water; cis-Vaccenoyl-CoA